2702.522 (emmamglass/bacterialvaginosis_interactions): Glyoxylate and dicarboxylate metabolism
Organism: Gardnerella vaginalis
3 reactions and 4 genes.
The model file names no subsystems; reactions are grouped by the subsystem or pathway that their identifiers have in BiGG, VMH, KEGG or MetaCyc, so a group may be only a fragment of its pathway.
Gene identifiers with a prefix, such as gvh:HMPREF9231_0868, appear to be sequence matches in KEGG and can belong to other species.

1. 1,2-Ethanediol:Nad+ Oxidoreductase, EC 1.1.1.77
   1,2-Ethanediol + NAD <=> Glycolaldehyde + NADH + H+  (cytosol)
   Genes: gvh:HMPREF9231_0868

2. Phosphoglycolate Phosphatase, Glyoxysomal, EC 3.1.3.18
   2-Phosphoglycolate + H2O => Glycolate + Phosphate  (cytosol)
   Genes: cgy:CGLY_10085 or gvh:HMPREF9231_0751

3. Formyltetrahydrofolate Hydrolase, EC 3.5.1.10
   H2O + 10-Formyltetrahydrofolate <=> Formate + H+ + Tetrahydrofolate  (cytosol)
   Genes: hae:halTADL_3051

Genes: gvh:HMPREF9231_0868, cgy:CGLY_10085, gvh:HMPREF9231_0751, hae:halTADL_3051